Geraniol degradation in Escherichia coli 201600 1
Subsystem of AGORA2 Escherichia coli 201600 1, a genome-scale metabolic model of Escherichia coli 201600 1, version 2.01. It holds 4 reactions and 8 genes.

1. geranyl-diphosphate diphosphate-lyase [(3R)-linalool-forming]
   Geranyl diphosphate + H2O ⇌ (3R)-Linalool + Diphosphate  (cytosol)
   Genes: EC2016001_RS07915 or WP_000424181.1

2. geranial:NAD+ oxidoreductase
   H2O + NAD+ + trans-Citral ⇌ Geranic acid + 2 H+ + NADH  (cytosol)
   Genes: WP_000799956.1 or EC2016001_RS21590

3. 3-hydroxy-5-methylhex-4-enoyl-CoA:NAD+ oxidoreductase
   3-Hydroxy-5-methylhex-4-enoyl-CoA + NAD+ ⇌ 5-Methyl-3-oxo-4-hexenoyl-CoA + H+ + NADH  (cytosol)
   Genes: EC2016001_RS23930 or EC2016001_RS15760

4. 3-hydroxy-3-(4-methylpent-3-en-1-yl)glutaryl-CoA acetate-lyase
   3-Hydroxy-3-(4-methylpent-3-en-1-yl)glutaryl-CoA ⇌ 7-Methyl-3-oxo-6-octenoyl-CoA + Acetate  (cytosol)
   Genes: EC2016001_RS20490 or WP_000224714.1